Pathway: Metabolic pathways - Cupriavidus gilardii (part 4 of 8)
KEGG pathway cgd01100
Organism: Cupriavidus gilardii (Prokaryotes > Bacteria > Betaproteobacteria > Cupriavidus)
Derived from the reference map by orthology, which does not show that the pathway is active here.

Riboflavin biosynthesis, plants and bacteria, GTP => riboflavin/FMN/FAD (module M00125, partly present):
(4) 5-Amino-6-(5'-phospho-D-ribitylamino)uracil <=> 5-Amino-6-(1-D-ribitylamino)uracil. Reaction R07280. No gene is listed for this step.
(5) New starting compound: D-Ribulose 5-phosphate <=> L-3,4-Dihydroxybutan-2-one 4-phosphate. D-Ribulose 5-phosphate <=> L-3,4-Dihydroxybutan-2-one 4-phosphate + Formate (R07281, EC 4.1.99.12). Catalysed by 3,4-dihydroxy 2-butanone 4-phosphate synthase: ribB (CR3_3527); 3,4-dihydroxy 2-butanone 4-phosphate synthase / GTP cyclohydrolase II: ribBA.
(6) 5-Amino-6-(1-D-ribitylamino)uracil + L-3,4-Dihydroxybutan-2-one 4-phosphate <=> 6,7-Dimethyl-8-(D-ribityl)lumazine. 5-Amino-6-(1-D-ribitylamino)uracil + L-3,4-Dihydroxybutan-2-one 4-phosphate <=> 6,7-Dimethyl-8-(D-ribityl)lumazine + 2 H2O + Orthophosphate (R04457, EC 2.5.1.78). Catalysed by 6,7-dimethyl-8-ribityllumazine synthase: ribH (CR3_0545).
(7) 6,7-Dimethyl-8-(D-ribityl)lumazine <=> Riboflavin. 2 6,7-Dimethyl-8-(D-ribityl)lumazine <=> Riboflavin + 5-Amino-6-(1-D-ribitylamino)uracil (R00066, EC 2.5.1.9). Catalysed by riboflavin synthase: ribE (CR3_0547).
(8) Riboflavin <=> FMN. ATP + Riboflavin <=> ADP + FMN (R00549, EC 2.7.1.26). Catalysed by riboflavin kinase / FMN adenylyltransferase: ribF (CR3_2236).
(9) FMN <=> FAD. ATP + FMN <=> Diphosphate + FAD (R00161, EC 2.7.7.2). Catalysed by riboflavin kinase / FMN adenylyltransferase: ribF.

Ubiquinone biosynthesis, prokaryotes, chorismate (+ polyprenyl-PP) => ubiquinol (module M00117, partly present):
(1) Chorismate <=> 4-Hydroxybenzoate. 4-Hydroxybenzoate + Pyruvate <=> Chorismate (R01302, EC 4.1.3.40). Catalysed by chorismate lyase: ubiC (CR3_2349).
(2) 4-Hydroxybenzoate + all-trans-Polyprenyl diphosphate <=> 4-Hydroxy-3-polyprenylbenzoate. all-trans-Polyprenyl diphosphate + 4-Hydroxybenzoate <=> 4-Hydroxy-3-polyprenylbenzoate + Diphosphate (R05000, EC 2.5.1.39). Catalysed by 4-hydroxybenzoate polyprenyltransferase: ubiA (CR3_2290).
(3) 4-Hydroxy-3-polyprenylbenzoate <=> 2-Polyprenylphenol. 2-Polyprenylphenol + CO2 <=> 4-Hydroxy-3-polyprenylbenzoate (R04985, EC 4.1.1.98). Catalysed by 4-hydroxy-3-polyprenylbenzoate decarboxylase: ubiD (CR3_0541); flavin prenyltransferase: ubiX (CR3_2484).
(4) 2-Polyprenylphenol <=> 2-Polyprenyl-6-hydroxyphenol. Reaction R08768. No gene is listed for this step.
(5) 2-Polyprenyl-6-hydroxyphenol <=> 2-Polyprenyl-6-methoxyphenol. 2-Polyprenyl-6-hydroxyphenol + S-Adenosyl-L-methionine <=> 2-Polyprenyl-6-methoxyphenol + S-Adenosyl-L-homocysteine (R08769, EC 2.1.1.222). Catalysed by 2-polyprenyl-6-hydroxyphenyl methylase / 3-demethylubiquinone-9 3-methyltransferase: ubiG (CR3_0685).
(6) 2-Polyprenyl-6-methoxyphenol <=> 2-Methoxy-6-all-trans-polyprenyl-1,4-benzoquinol. 2-Polyprenyl-6-methoxyphenol + Oxygen <=> 2-Methoxy-6-all-trans-polyprenyl-1,4-benzoquinol + H2O (R12658, EC 1.14.13.-). Catalysed by 2-octaprenyl-6-methoxyphenol hydroxylase: ubiH (CR3_2165).
(7) 2-Methoxy-6-all-trans-polyprenyl-1,4-benzoquinol <=> 5-Methoxy-2-methyl-3-(all-trans-polyprenyl)benzene-1,4-diol. S-Adenosyl-L-methionine + 2-Methoxy-6-all-trans-polyprenyl-1,4-benzoquinol <=> S-Adenosyl-L-homocysteine + 5-Methoxy-2-methyl-3-(all-trans-polyprenyl)benzene-1,4-diol (R09737, EC 2.1.1.201). Catalysed by demethylmenaquinone methyltransferase / 2-methoxy-6-polyprenyl-1,4-benzoquinol methylase: ubiE (CR3_0362).
(8) 5-Methoxy-2-methyl-3-(all-trans-polyprenyl)benzene-1,4-diol <=> 3-Demethylubiquinol. 5-Methoxy-2-methyl-3-(all-trans-polyprenyl)benzene-1,4-diol + Reduced acceptor + Oxygen <=> 3-Demethylubiquinol + Acceptor + H2O (R12067, EC 1.14.99.60). Catalysed by 3-demethoxyubiquinol 3-hydroxylase: CR3_2418.
(9) 3-Demethylubiquinol <=> Ubiquinol. S-Adenosyl-L-methionine + 3-Demethylubiquinol <=> S-Adenosyl-L-homocysteine + Ubiquinol (R12657, EC 2.1.1.64). Catalysed by 2-polyprenyl-6-hydroxyphenyl methylase / 3-demethylubiquinone-9 3-methyltransferase: ubiG.

C5 isoprenoid biosynthesis, non-mevalonate pathway (module M00096, partly present):
(1) D-Glyceraldehyde 3-phosphate + Pyruvate <=> 1-Deoxy-D-xylulose 5-phosphate. Pyruvate + D-Glyceraldehyde 3-phosphate <=> 1-Deoxy-D-xylulose 5-phosphate + CO2 (R05636, EC 2.2.1.7). Catalysed by 1-deoxy-D-xylulose-5-phosphate synthase: dxs (CR3_1963).
(2) 1-Deoxy-D-xylulose 5-phosphate <=> 2-C-Methyl-D-erythritol 4-phosphate. 2-C-Methyl-D-erythritol 4-phosphate + NADP+ <=> 1-Deoxy-D-xylulose 5-phosphate + NADPH + H+ (R05688, EC 1.1.1.267). Catalysed by 1-deoxy-D-xylulose-5-phosphate reductoisomerase: dxr (CR3_1163).
(3) 2-C-Methyl-D-erythritol 4-phosphate <=> 4-(Cytidine 5'-diphospho)-2-C-methyl-D-erythritol. 2-C-Methyl-D-erythritol 4-phosphate + CTP <=> 4-(Cytidine 5'-diphospho)-2-C-methyl-D-erythritol + Diphosphate (R05633, EC 2.7.7.60). Catalysed by 2-C-methyl-D-erythritol 4-phosphate cytidylyltransferase: ispD (CR3_1551).
(4) 4-(Cytidine 5'-diphospho)-2-C-methyl-D-erythritol <=> 2-Phospho-4-(cytidine 5'-diphospho)-2-C-methyl-D-erythritol. 4-(Cytidine 5'-diphospho)-2-C-methyl-D-erythritol + ATP <=> 2-Phospho-4-(cytidine 5'-diphospho)-2-C-methyl-D-erythritol + ADP (R05634, EC 2.7.1.148). Catalysed by 4-diphosphocytidyl-2-C-methyl-D-erythritol kinase: ispE (CR3_0297).
(5) 2-Phospho-4-(cytidine 5'-diphospho)-2-C-methyl-D-erythritol <=> 2-C-Methyl-D-erythritol 2,4-cyclodiphosphate. 2-Phospho-4-(cytidine 5'-diphospho)-2-C-methyl-D-erythritol <=> 2-C-Methyl-D-erythritol 2,4-cyclodiphosphate + CMP (R05637, EC 4.6.1.12). Catalysed by 2-C-methyl-D-erythritol 2,4-cyclodiphosphate synthase: ispF (CR3_1550).
(6) 2-C-Methyl-D-erythritol 2,4-cyclodiphosphate <=> 1-Hydroxy-2-methyl-2-butenyl 4-diphosphate. 2-C-Methyl-D-erythritol 2,4-cyclodiphosphate + 2 Reduced ferredoxin <=> 1-Hydroxy-2-methyl-2-butenyl 4-diphosphate + H2O + 2 Oxidized ferredoxin (R08689, EC 1.17.7.1). Catalysed by (E)-4-hydroxy-3-methylbut-2-enyl-diphosphate synthase: ispG (CR3_1700). Alternatively: 1-Hydroxy-2-methyl-2-butenyl 4-diphosphate + H2O + Oxidized flavodoxin <=> 2-C-Methyl-D-erythritol 2,4-cyclodiphosphate + Reduced flavodoxin (R10859, EC 1.17.7.3). Catalysed by (E)-4-hydroxy-3-methylbut-2-enyl-diphosphate synthase: ispG.
(7) 1-Hydroxy-2-methyl-2-butenyl 4-diphosphate <=> Isopentenyl diphosphate. 1-Hydroxy-2-methyl-2-butenyl 4-diphosphate + 2 Reduced ferredoxin + 2 H+ <=> Isopentenyl diphosphate + 2 Oxidized ferredoxin + H2O (R05884, EC 1.17.7.4). Catalysed by 4-hydroxy-3-methylbut-2-en-1-yl diphosphate reductase: lytB (CR3_2223), lytB (CR3_3473).
(8) Isopentenyl diphosphate <=> Dimethylallyl diphosphate. Reaction R01123. No gene is listed for this step.

Phenylacetate degradation, phenylaxetate => acetyl-CoA/succinyl-CoA (module M00878, partly present):
(1) Phenylacetic acid <=> Phenylacetyl-CoA. ATP + Phenylacetic acid + CoA <=> AMP + Diphosphate + Phenylacetyl-CoA (R02539, EC 6.2.1.30). Catalysed by phenylacetate-CoA ligase: paaK (CR3_2440).
(2) Phenylacetyl-CoA <=> 2-(1,2-Epoxy-1,2-dihydrophenyl)acetyl-CoA. Phenylacetyl-CoA + Oxygen + NADPH + H+ <=> 2-(1,2-Epoxy-1,2-dihydrophenyl)acetyl-CoA + H2O + NADP+ (R09838, EC 1.14.13.149). Catalysed by ring-1,2-phenylacetyl-CoA epoxidase subunit PaaA: paaA (CR3_2614); ring-1,2-phenylacetyl-CoA epoxidase subunit PaaB: CR3_2615; ring-1,2-phenylacetyl-CoA epoxidase subunit PaaC: paaC (CR3_2616); ring-1,2-phenylacetyl-CoA epoxidase subunit PaaE: paaE (CR3_2617).
(3) 2-(1,2-Epoxy-1,2-dihydrophenyl)acetyl-CoA <=> 2-Oxepin-2(3H)-ylideneacetyl-CoA (R09837, EC 5.3.3.18). Catalysed by 2-(1,2-epoxy-1,2-dihydrophenyl)acetyl-CoA isomerase: caiD (CR3_1184), paaG (CR3_2438).
(4) 2-Oxepin-2(3H)-ylideneacetyl-CoA <=> 3-Oxo-5,6-dehydrosuberyl-CoA semialdehyde. Reaction R09836. No gene is listed for this step.
(5) 3-Oxo-5,6-dehydrosuberyl-CoA semialdehyde <=> 3-Oxo-5,6-dehydrosuberyl-CoA. Reaction R09820. No gene is listed for this step.
(6) 3-Oxo-5,6-dehydrosuberyl-CoA <=> 5-Carboxy-2-pentenoyl-CoA. 3-Oxo-5,6-dehydrosuberyl-CoA + CoA <=> 5-Carboxy-2-pentenoyl-CoA + Acetyl-CoA (R09839, EC 2.3.1.223). Catalysed by 2-(1,2-epoxy-1,2-dihydrophenyl)acetyl-CoA isomerase: caiD, paaG.
(7) 5-Carboxy-2-pentenoyl-CoA <=> (3S)-3-Hydroxyadipyl-CoA. 5-Carboxy-2-pentenoyl-CoA + H2O <=> (3S)-3-Hydroxyadipyl-CoA (R06942, EC 4.2.1.17). Catalysed by enoyl-CoA hydratase: echA.
(8) (3S)-3-Hydroxyadipyl-CoA <=> 3-Oxoadipyl-CoA. (3S)-3-Hydroxyadipyl-CoA + NAD+ <=> 3-Oxoadipyl-CoA + NADH + H+ (R06941, EC 1.1.1.157). Catalysed by 3-hydroxybutyryl-CoA dehydrogenase: fadB (CR3_0216), fadB (CR3_0899).
(9) 3-Oxoadipyl-CoA <=> Succinyl-CoA. Succinyl-CoA + Acetyl-CoA <=> CoA + 3-Oxoadipyl-CoA (R00829, EC 2.3.1.16). Catalysed by acetyl-CoA acyltransferase: atoB, fadA.

Formaldehyde assimilation, serine pathway (module M00346, partly present):
(1) Glycine <=> L-Serine. 5,10-Methylenetetrahydrofolate + Glycine + H2O <=> Tetrahydrofolate + L-Serine (R00945, EC 2.1.2.1). Catalysed by glycine hydroxymethyltransferase: glyA (CR3_0555).
(2) L-Serine <=> Hydroxypyruvate. Reaction R00588. No gene is listed for this step.
(3) Hydroxypyruvate <=> D-Glycerate. D-Glycerate + NAD+ <=> Hydroxypyruvate + NADH + H+ (R01388, EC 1.1.1.81). Catalysed by glyoxylate/hydroxypyruvate/2-ketogluconate reductase: ldhA (CR3_1876); glyoxylate/hydroxypyruvate reductase: ghrA (CR3_0092).
(4) D-Glycerate <=> 2-Phospho-D-glycerate. D-Glycerate + ATP <=> 2-Phospho-D-glycerate + ADP (R08572, EC 2.7.1.165). Catalysed by glycerate 2-kinase: ttuD (CR3_0396), ttuD (CR3_2756).
(5) 2-Phospho-D-glycerate <=> Phosphoenolpyruvate. Reaction R00658 (CR3_0967), as in step 2 of module M00003.
(6) Phosphoenolpyruvate <=> Oxaloacetate. Reaction R00345 (ppc), as in step 3 of module M00173.
(7) Oxaloacetate <=> (S)-Malate. Reaction R00342 (mdh), as in step 10 of module M00009.
(8) (S)-Malate <=> L-Malyl-CoA. Reaction R01256. No gene is listed for this step.
(9) L-Malyl-CoA <=> Glyoxylate. Reaction R00473. No gene is listed for this step.
(10) Glyoxylate <=> Glycine. Reaction R00588. No gene is listed for this step.

De novo pyrimidine biosynthesis, glutamine (+ PRPP) => UMP (module M00051, partly present):
(1) L-Glutamine <=> Carbamoyl phosphate. 2 ATP + L-Glutamine + HCO3- + H2O <=> 2 ADP + Orthophosphate + L-Glutamate + Carbamoyl phosphate (R00575, EC 6.3.5.5). Catalysed by carbamoyl-phosphate synthase large subunit: carB (CR3_1766); carbamoyl-phosphate synthase small subunit: carA (CR3_1768).
(2) Carbamoyl phosphate <=> N-Carbamoyl-L-aspartate. Carbamoyl phosphate + L-Aspartate <=> Orthophosphate + N-Carbamoyl-L-aspartate (R01397, EC 2.1.3.2). Catalysed by aspartate carbamoyltransferase catalytic subunit: pyrB (CR3_0485).
(3) N-Carbamoyl-L-aspartate <=> (S)-Dihydroorotate. (S)-Dihydroorotate + H2O <=> N-Carbamoyl-L-aspartate (R01993, EC 3.5.2.3). Catalysed by dihydroorotase: pyrC (CR3_0397), pyrC (CR3_0486), pyrC (CR3_2983).
(4) (S)-Dihydroorotate <=> Orotate. (S)-Dihydroorotate + Quinone <=> Orotate + Hydroquinone (R01868, EC 1.3.5.2). Catalysed by dihydroorotate dehydrogenase: CR3_1594.
(5) Orotate + 5-Phospho-alpha-D-ribose 1-diphosphate <=> Orotidine 5'-phosphate. Orotidine 5'-phosphate + Diphosphate <=> Orotate + 5-Phospho-alpha-D-ribose 1-diphosphate (R01870, EC 2.4.2.10). Catalysed by orotate phosphoribosyltransferase: pyrE (CR3_0129).
(6) Orotidine 5'-phosphate <=> UMP. Orotidine 5'-phosphate <=> UMP + CO2 (R00965, EC 4.1.1.23). Catalysed by orotidine-5'-phosphate decarboxylase: pyrF (CR3_2341).

Leucine degradation, leucine => acetoacetate + acetyl-CoA (module M00036, partly present):
(1) L-Leucine <=> 4-Methyl-2-oxopentanoate. L-Leucine + 2-Oxoglutarate <=> 4-Methyl-2-oxopentanoate + L-Glutamate (R01090, EC 2.6.1.42). Catalysed by branched-chain amino acid aminotransferase: CR3_2117.
(2) 4-Methyl-2-oxopentanoate + Enzyme N6-(lipoyl)lysine => [Dihydrolipoyllysine-residue (2-methylpropanoyl)transferase] S-(3-methylbutanoyl)dihydrolipoyllysine. Reaction R07601 then R07602. No gene is listed for this step.
(3) [Dihydrolipoyllysine-residue (2-methylpropanoyl)transferase] S-(3-methylbutanoyl)dihydrolipoyllysine <=> 3-Methylbutanoyl-CoA + Enzyme N6-(dihydrolipoyl)lysine. Reaction R04097. No gene is listed for this step.
(4) Enzyme N6-(dihydrolipoyl)lysine <=> Enzyme N6-(lipoyl)lysine. Reaction R07618 (CR3_1608, CR3_1653, CR3_4367), as in step 6 of module M00009.
(5) From the product of step 3: 3-Methylbutanoyl-CoA <=> 3-Methylcrotonyl-CoA. 3-Methylbutanoyl-CoA + FAD <=> 3-Methylcrotonyl-CoA + FADH2 (R04095, EC 1.3.8.4, 1.3.8.7). Catalysed by acyl-CoA dehydrogenase: acd, caiA; isovaleryl-CoA dehydrogenase: CR3_0076.
(6) 3-Methylcrotonyl-CoA <=> 3-Methylglutaconyl-CoA. ATP + 3-Methylcrotonyl-CoA + HCO3- <=> ADP + Orthophosphate + 3-Methylglutaconyl-CoA (R04138, EC 6.4.1.4). Catalysed by 3-methylcrotonyl-CoA carboxylase alpha subunit: CR3_0091; 3-methylcrotonyl-CoA carboxylase beta subunit: CR3_0085.
(7) 3-Methylglutaconyl-CoA <=> (S)-3-Hydroxy-3-methylglutaryl-CoA. (S)-3-Hydroxy-3-methylglutaryl-CoA <=> 3-Methylglutaconyl-CoA + H2O (R02085, EC 4.2.1.18). Catalysed by methylglutaconyl-CoA hydratase: liuC (CR3_0087).
(8) (S)-3-Hydroxy-3-methylglutaryl-CoA <=> Acetoacetate. (S)-3-Hydroxy-3-methylglutaryl-CoA <=> Acetyl-CoA + Acetoacetate (R01360, EC 4.1.3.4). Catalysed by hydroxymethylglutaryl-CoA lyase: hmgL (CR3_0093), hmgL (CR3_1718), hmgL (CR3_3927).

NAD biosynthesis, tryptophan => quinolinate => NAD (module M00912, partly present):
(1) L-Tryptophan <=> L-Formylkynurenine. L-Tryptophan + Oxygen <=> L-Formylkynurenine (R00678, EC 1.13.11.11). Catalysed by tryptophan 2,3-dioxygenase: CR3_0573.
(2) L-Formylkynurenine <=> L-Kynurenine. L-Formylkynurenine + H2O <=> Formate + L-Kynurenine (R01959, EC 3.5.1.9). Catalysed by arylformamidase: CR3_3935, aes (CR3_3941); arylformamidase: kynB (CR3_0575).
(3) L-Kynurenine <=> 3-Hydroxy-L-kynurenine. Reaction R01960. No gene is listed for this step.
(4) 3-Hydroxy-L-kynurenine <=> 3-Hydroxyanthranilate. 3-Hydroxy-L-kynurenine + H2O <=> 3-Hydroxyanthranilate + L-Alanine (R02668, EC 3.7.1.3). Catalysed by kynureninase: kynU (CR3_0574).
(5) 3-Hydroxyanthranilate <=> 2-Amino-3-carboxymuconate semialdehyde. Reaction R02665. No gene is listed for this step.
(6) 2-Amino-3-carboxymuconate semialdehyde <=> Quinolinate. Quinolinate + H2O <=> 2-Amino-3-carboxymuconate semialdehyde (R04293). Non-enzymatic.
(7) Quinolinate <=> Nicotinate D-ribonucleotide. Reaction R03348 (nadC), as in step 3 of module M00115.
(8) Nicotinate D-ribonucleotide <=> Deamino-NAD+. Reaction R03005 (nadD), as in step 4 of module M00115.
(9) Deamino-NAD+ <=> NAD+. Reaction R00257 (nadE), as in step 5 of module M00115.

Thiamine biosynthesis, prokaryotes, AIR (+ DXP/glycine) => TMP/TPP (module M00895, partly present):
(1) Sulfur-carrier protein <=> Adenylyl-[sulfur-carrier protein]. Reaction R07459. No gene is listed for this step.
(2) Adenylyl-[sulfur-carrier protein] <=> Thiocarboxy-[sulfur-carrier protein]. Reaction R07461. No gene is listed for this step.
(3) New starting compound: Glycine <=> Iminoglycine. Glycine + Oxygen <=> Iminoglycine + Hydrogen peroxide (R07463, EC 1.4.3.19). Catalysed by glycine oxidase: ccdA (CR3_0143).
(4) 1-Deoxy-D-xylulose 5-phosphate + Iminoglycine + Thiocarboxy-[sulfur-carrier protein] <=> 2-[(2R,5Z)-2-Carboxy-4-methylthiazol-5(2H)-ylidene]ethyl phosphate. 1-Deoxy-D-xylulose 5-phosphate + Iminoglycine + Thiocarboxy-[sulfur-carrier protein] <=> 2-[(2R,5Z)-2-Carboxy-4-methylthiazol-5(2H)-ylidene]ethyl phosphate + Sulfur-carrier protein + 2 H2O (R10247, EC 2.8.1.10). Catalysed by thiazole synthase: thiG (CR3_0145).
(5) 2-[(2R,5Z)-2-Carboxy-4-methylthiazol-5(2H)-ylidene]ethyl phosphate <=> 2-(2-Carboxy-4-methylthiazol-5-yl)ethyl phosphate. Reaction R09977. No gene is listed for this step.
(6) New starting compound: Aminoimidazole ribotide <=> 4-Amino-2-methyl-5-(phosphooxymethyl)pyrimidine. Aminoimidazole ribotide + S-Adenosyl-L-methionine <=> 4-Amino-2-methyl-5-(phosphooxymethyl)pyrimidine + 5'-Deoxyadenosine + L-Methionine + Formate + CO (R03472, EC 4.1.99.17). Catalysed by phosphomethylpyrimidine synthase: thiC (CR3_0142).
(7) 4-Amino-2-methyl-5-(phosphooxymethyl)pyrimidine <=> 4-Amino-5-hydroxymethyl-2-methylpyrimidine diphosphate. ATP + 4-Amino-2-methyl-5-(phosphooxymethyl)pyrimidine <=> ADP + 4-Amino-5-hydroxymethyl-2-methylpyrimidine diphosphate (R04509, EC 2.7.4.7). Catalysed by hydroxymethylpyrimidine/phosphomethylpyrimidine kinase: thiD (CR3_0155).
(8) 4-Amino-5-hydroxymethyl-2-methylpyrimidine diphosphate + 2-(2-Carboxy-4-methylthiazol-5-yl)ethyl phosphate <=> Thiamin monophosphate. 4-Amino-5-hydroxymethyl-2-methylpyrimidine diphosphate + 2-(2-Carboxy-4-methylthiazol-5-yl)ethyl phosphate <=> Thiamin monophosphate + Diphosphate + CO2 (R10712, EC 2.5.1.3). Catalysed by thiamine-phosphate pyrophosphorylase: thiE (CR3_0146).
(9) Thiamin monophosphate <=> Thiamin diphosphate. ATP + Thiamin monophosphate <=> ADP + Thiamin diphosphate (R00617, EC 2.7.4.16). Catalysed by thiamine-monophosphate kinase: thiL (CR3_2339).

Purine degradation, xanthine => urea (module M00546, partly present):
(1) Xanthine <=> Urate. Reaction R02103 (yagR, CR3_3751, yagS, xdhA, xdhB, coxS, yagT), as in step 7 of module M00958.
(2) Urate <=> 5-Hydroxyisourate. Urate + NADH + H+ + Oxygen <=> 5-Hydroxyisourate + NAD+ + H2O (R09514, EC 1.14.13.113). Catalysed by FAD-dependent urate hydroxylase: trkA (CR3_1449).
(3) 5-Hydroxyisourate <=> 5-Hydroxy-2-oxo-4-ureido-2,5-dihydro-1H-imidazole-5-carboxylate. 5-Hydroxyisourate + H2O <=> 5-Hydroxy-2-oxo-4-ureido-2,5-dihydro-1H-imidazole-5-carboxylate (R06601, EC 3.5.2.17). Catalysed by 5-hydroxyisourate hydrolase: hiuH (CR3_0820).
(4) 5-Hydroxy-2-oxo-4-ureido-2,5-dihydro-1H-imidazole-5-carboxylate <=> (S)-Allantoin. 5-Hydroxy-2-oxo-4-ureido-2,5-dihydro-1H-imidazole-5-carboxylate <=> (S)-Allantoin + CO2 (R06604, EC 4.1.1.97). Catalysed by 2-oxo-4-hydroxy-4-carboxy-5-ureidoimidazoline decarboxylase: CR3_0816.
(5) (S)-Allantoin <=> Allantoate. (S)-Allantoin + H2O <=> Allantoate (R02425, EC 3.5.2.5). Catalysed by allantoinase: CR3_0275, CR3_0817.
(6) Allantoate <=> Urea. Reaction R02422. No gene is listed for this step.

Trehalose biosynthesis, D-glucose-1P => trehalose (module M00565, partly present):
(1) D-Glucose 1-phosphate <=> ADP-glucose. Reaction R00948. No gene is listed for this step.
(2) ADP-glucose <=> Amylose. ADP-glucose + Amylose <=> ADP + Amylose (R02421, EC 2.4.1.21). Catalysed by starch synthase: glgA (CR3_4217).
(3) Amylose <=> Starch (R02110, EC 2.4.1.18). Catalysed by 1,4-alpha-glucan branching enzyme: glgB (CR3_4211).
(4) Starch <=> Maltodextrin. Starch + n H2O <=> (n+1) Maltodextrin (R11261, EC 3.2.1.68). Catalysed by isoamylase: glgX (CR3_0108), glgX (CR3_4212).
(5) Maltodextrin <=> 1-alpha-D-[(1->4)-alpha-D-Glucosyl](n-1)-alpha-D-glucopyranoside (R01824, EC 5.4.99.15). Catalysed by (1->4)-alpha-D-glucan 1-alpha-D-glucosylmutase: treY (CR3_4219).
(6) 1-alpha-D-[(1->4)-alpha-D-Glucosyl](n-1)-alpha-D-glucopyranoside <=> alpha,alpha-Trehalose. 1-alpha-D-[(1->4)-alpha-D-Glucosyl](n-1)-alpha-D-glucopyranoside + H2O <=> alpha,alpha-Trehalose + Maltodextrin (R11256, EC 3.2.1.141). Catalysed by maltooligosyltrehalose trehalohydrolase: treZ (CR3_4218).

Pyrimidine degradation, uracil => beta-alanine, thymine => 3-aminoisobutanoate (module M00046, partly present):
(1) Uracil <=> 5,6-Dihydrouracil. Reaction R00978 or R00977. No gene is listed for this step.
(2) 5,6-Dihydrouracil <=> 3-Ureidopropionate. 5,6-Dihydrouracil + H2O <=> 3-Ureidopropionate (R02269, EC 3.5.2.2). Catalysed by dihydropyrimidinase: CR3_3020.
(3) 3-Ureidopropionate <=> beta-Alanine. 3-Ureidopropionate + H2O <=> beta-Alanine + CO2 + Ammonia (R00905, EC 3.5.1.6). Catalysed by beta-ureidopropionase / N-carbamoyl-L-amino-acid hydrolase: CR3_3234, CR3_3270.
(4) New starting compound: Thymine <=> (R)-5,6-Dihydrothymine. Reaction R01415 or R11026. No gene is listed for this step.
(5) (R)-5,6-Dihydrothymine <=> (R)-3-Ureidoisobutyrate. (R)-5,6-Dihydrothymine + H2O <=> (R)-3-Ureidoisobutyrate (R03055, EC 3.5.2.2). Catalysed by dihydropyrimidinase: CR3_3020.
(6) (R)-3-Ureidoisobutyrate <=> (R)-3-Amino-2-methylpropanoate. (R)-3-Ureidoisobutyrate + H2O <=> (R)-3-Amino-2-methylpropanoate + CO2 + Ammonia (R04666, EC 3.5.1.6). Catalysed by beta-ureidopropionase / N-carbamoyl-L-amino-acid hydrolase: CR3_3234, CR3_3270.

Guanine ribonucleotide biosynthesis, IMP => GDP,GTP (module M00050, partly present):
(1) IMP <=> Xanthosine 5'-phosphate. Reaction R01130. No gene is listed for this step.
(2) Xanthosine 5'-phosphate <=> GMP. ATP + Xanthosine 5'-phosphate + Ammonia <=> AMP + Diphosphate + GMP (R01230, EC 6.3.5.2). Catalysed by GMP synthase (glutamine-hydrolysing): CR3_1182, guaA (CR3_4391). Alternatively: ATP + Xanthosine 5'-phosphate + L-Glutamine + H2O <=> AMP + Diphosphate + GMP + L-Glutamate (R01231, EC 6.3.5.2). Catalysed by GMP synthase (glutamine-hydrolysing): CR3_1182, guaA.
(3) GMP <=> GDP. ATP + GMP <=> ADP + GDP (R00332, EC 2.7.4.8). Catalysed by guanylate kinase: CR3_0779.
(4) GDP <=> GTP. ATP + GDP <=> ADP + GTP (R00330, EC 2.7.4.6). Catalysed by nucleoside-diphosphate kinase: ndk.

ADP-LDmanHep biosynthesis, sedoheptulose-7P => ADP-LDmanHep (module M00064, partly present):
(1) Sedoheptulose 7-phosphate <=> D-glycero-beta-D-manno-Heptose 7-phosphate. Reaction R05645. No gene is listed for this step.
(2) D-glycero-beta-D-manno-Heptose 7-phosphate <=> D-glycero-beta-D-manno-Heptose 1,7-bisphosphate. ATP + D-glycero-beta-D-manno-Heptose 7-phosphate <=> ADP + D-glycero-beta-D-manno-Heptose 1,7-bisphosphate (R05646, EC 2.7.1.167). Catalysed by D-glycero-beta-D-manno-heptose-7-phosphate kinase: rfaE (CR3_0701).
(3) D-glycero-beta-D-manno-Heptose 1,7-bisphosphate <=> D-glycero-beta-D-manno-Heptose 1-phosphate. D-glycero-beta-D-manno-Heptose 1,7-bisphosphate + H2O <=> D-glycero-beta-D-manno-Heptose 1-phosphate + Orthophosphate (R05647, EC 3.1.3.82). Catalysed by D-glycero-D-manno-heptose 1,7-bisphosphate phosphatase: gmhB (CR3_2151), hisB (CR3_3415).
(4) D-glycero-beta-D-manno-Heptose 1-phosphate <=> ADP-D-glycero-beta-D-manno-heptose. ATP + D-glycero-beta-D-manno-Heptose 1-phosphate <=> Diphosphate + ADP-D-glycero-beta-D-manno-heptose (R05644, EC 2.7.7.70). Catalysed by D-glycero-beta-D-manno-heptose 1-phosphate adenylyltransferase: rfaE (CR3_0049).
(5) ADP-D-glycero-beta-D-manno-heptose <=> ADP-L-glycero-beta-D-manno-heptose (R05176, EC 5.1.3.20). Catalysed by ADP-L-glycero-D-manno-heptose 6-epimerase: gmhD (CR3_0702).

Biotin biosynthesis, pimeloyl-ACP/CoA => biotin (module M00123, partly present):
(1) Pimeloyl-[acyl-carrier protein] <=> 8-Amino-7-oxononanoate. Pimeloyl-[acyl-carrier protein] + L-Alanine <=> 8-Amino-7-oxononanoate + Acyl-carrier protein + CO2 (R10124, EC 2.3.1.47). Catalysed by 8-amino-7-oxononanoate synthase: bioF (CR3_0088).
(2) New starting compound: Pimeloyl-CoA <=> 8-Amino-7-oxononanoate. Pimeloyl-CoA + L-Alanine <=> 8-Amino-7-oxononanoate + CoA + CO2 (R03210, EC 2.3.1.47). Catalysed by 8-amino-7-oxononanoate synthase: bioF.
(3) 8-Amino-7-oxononanoate <=> 7,8-Diaminononanoate. Reaction R03231. No gene is listed for this step.
(4) 7,8-Diaminononanoate <=> Dethiobiotin. ATP + 7,8-Diaminononanoate + CO2 <=> ADP + Orthophosphate + Dethiobiotin (R03182, EC 6.3.3.3). Catalysed by dethiobiotin synthetase: bioD (CR3_0089).
(5) Dethiobiotin <=> Biotin. Dethiobiotin + Sulfur donor + 2 S-Adenosyl-L-methionine + 2 e- + 2 H+ <=> Biotin + 2 L-Methionine + 2 5'-Deoxyadenosine (R01078, EC 2.8.1.6). Catalysed by biotin synthase: bioB (CR3_0090).

Assimilatory sulfate reduction, sulfate => H2S (module M00176, partly present):
(1) Sulfate <=> Adenylyl sulfate. ATP + Sulfate <=> Diphosphate + Adenylyl sulfate (R00529, EC 2.7.7.4). Catalysed by sulfate adenylyltransferase subunit 1: cysN (CR3_2175); sulfate adenylyltransferase subunit 2: cysD (CR3_2176).
(2) Adenylyl sulfate <=> 3'-Phosphoadenylyl sulfate. ATP + Adenylyl sulfate <=> ADP + 3'-Phosphoadenylyl sulfate (R00509, EC 2.7.1.25). Catalysed by adenylylsulfate kinase: cysC (CR3_0514).
(3) 3'-Phosphoadenylyl sulfate <=> Sulfite. Thioredoxin + 3'-Phosphoadenylyl sulfate <=> Thioredoxin disulfide + Sulfite + Adenosine 3',5'-bisphosphate (R02021, EC 1.8.4.8). Catalysed by phosphoadenosine phosphosulfate reductase: cysH (CR3_2177).
(4) Sulfite <=> Hydrogen sulfide. Hydrogen sulfide + 3 NADP+ + 3 H2O <=> Sulfite + 3 NADPH + 3 H+ (R00858, EC 1.8.1.2). Catalysed by sulfite reductase (NADPH) hemoprotein beta-component: cysI (CR3_2179).

Molybdenum cofactor biosynthesis, GTP => molybdenum cofactor (module M00880, partly present):
(1) GTP <=> (8S)-3',8-Cyclo-7,8-dihydroguanosine 5'-triphosphate. GTP + S-Adenosyl-L-methionine + Reduced acceptor <=> (8S)-3',8-Cyclo-7,8-dihydroguanosine 5'-triphosphate + 5'-Deoxyadenosine + L-Methionine + Acceptor (R09394, EC 4.1.99.22). Catalysed by GTP 3',8-cyclase: moaA (CR3_1872).
(2) (8S)-3',8-Cyclo-7,8-dihydroguanosine 5'-triphosphate <=> Precursor Z. (8S)-3',8-Cyclo-7,8-dihydroguanosine 5'-triphosphate + H2O <=> Precursor Z + Diphosphate (R11372, EC 4.6.1.17). Catalysed by cyclic pyranopterin monophosphate synthase: moaC (CR3_2123).
(3) Precursor Z <=> Molybdopterin. Reaction R09395. No gene is listed for this step.
(4) Molybdopterin <=> Adenylated molybdopterin. ATP + Molybdopterin <=> Diphosphate + Adenylated molybdopterin (R09726, EC 2.7.7.75). Catalysed by molybdopterin adenylyltransferase: mogA (CR3_1934).
(5) Adenylated molybdopterin <=> Molybdoenzyme molybdenum cofactor. Adenylated molybdopterin + Molybdate <=> Molybdoenzyme molybdenum cofactor + AMP + H2O (R09735, EC 2.10.1.1). Catalysed by molybdopterin molybdotransferase: moeA (CR3_1097), moaA (CR3_1874).

GABA (gamma-Aminobutyrate) shunt (module M00027, partly present):
(1) L-Glutamate <=> 4-Aminobutanoate. Reaction R00261. No gene is listed for this step.
(2) 4-Aminobutanoate <=> Succinate semialdehyde. 4-Aminobutanoate + 2-Oxoglutarate <=> Succinate semialdehyde + L-Glutamate (R01648, EC 2.6.1.19). Catalysed by 4-aminobutyrate aminotransferase: puuE (CR3_3229).
(3) Succinate semialdehyde <=> Succinate. Succinate semialdehyde + NAD+ + H2O <=> Succinate + NADH + H+ (R00713, EC 1.2.1.16). Catalysed by succinate-semialdehyde dehydrogenase / glutarate-semialdehyde dehydrogenase: gabD (CR3_0540), gabD (CR3_3150), gabD (CR3_3230), gabD (CR3_3596). Alternatively: Succinate semialdehyde + NADP+ + H2O <=> Succinate + NADPH + H+ (R00714, EC 1.2.1.16, 1.2.1.79). Catalysed by succinate-semialdehyde dehydrogenase / glutarate-semialdehyde dehydrogenase: gabD.

CMP-KDO biosynthesis, ribulose-5P => CMP-KDO (module M00063, partly present):
(1) D-Ribulose 5-phosphate <=> D-Arabinose 5-phosphate. D-Arabinose 5-phosphate <=> D-Ribulose 5-phosphate (R01530, EC 5.3.1.13). Catalysed by arabinose-5-phosphate isomerase: kpsF (CR3_0312), CR3_2037.
(2) D-Arabinose 5-phosphate <=> 3-Deoxy-D-manno-octulosonate 8-phosphate. 3-Deoxy-D-manno-octulosonate 8-phosphate + Orthophosphate <=> Phosphoenolpyruvate + D-Arabinose 5-phosphate + H2O (R03254, EC 2.5.1.55). Catalysed by 2-dehydro-3-deoxyphosphooctonate aldolase (KDO 8-P synthase): kdsA (CR3_0965).
(3) 3-Deoxy-D-manno-octulosonate 8-phosphate <=> 3-Deoxy-D-manno-octulosonate. Reaction R03350. No gene is listed for this step.
(4) 3-Deoxy-D-manno-octulosonate <=> CMP-3-deoxy-D-manno-octulosonate. CTP + 3-Deoxy-D-manno-octulosonate <=> Diphosphate + CMP-3-deoxy-D-manno-octulosonate (R03351, EC 2.7.7.38). Catalysed by 3-deoxy-manno-octulosonate cytidylyltransferase (CMP-KDO synthetase): kdsB (CR3_2074).

C1-unit interconversion, prokaryotes (module M00140, partly present):
(1) Tetrahydrofolate <=> 5,10-Methylenetetrahydrofolate. Reaction R00945 (glyA), as in step 1 of module M00346.
(2) 5,10-Methylenetetrahydrofolate <=> 5,10-Methenyltetrahydrofolate. 5,10-Methylenetetrahydrofolate + NADP+ <=> 5,10-Methenyltetrahydrofolate + NADPH (R01220, EC 1.5.1.5). Catalysed by methylenetetrahydrofolate dehydrogenase (NADP+) / methenyltetrahydrofolate cyclohydrolase: folD (CR3_1613).
(3) 5,10-Methenyltetrahydrofolate <=> 10-Formyltetrahydrofolate. 5,10-Methenyltetrahydrofolate + H2O <=> 10-Formyltetrahydrofolate + H+ (R01655, EC 3.5.4.9). Catalysed by methylenetetrahydrofolate dehydrogenase (NADP+) / methenyltetrahydrofolate cyclohydrolase: folD.
(4) 10-Formyltetrahydrofolate <=> Tetrahydrofolate. Reaction R00943. No gene is listed for this step.

Isoleucine biosynthesis, pyruvate => 2-oxobutanoate (module M00535, partly present):
(1) Pyruvate <=> (R)-2-Methylmalate. Reaction R07399. No gene is listed for this step.
(2) (R)-2-Methylmalate <=> 2-Methylmaleate. (R)-2-Methylmalate <=> 2-Methylmaleate + H2O (R03896, EC 4.2.1.35). Catalysed by 3-isopropylmalate/(R)-2-methylmalate dehydratase large subunit: leuC; 3-isopropylmalate/(R)-2-methylmalate dehydratase small subunit: leuD.
(3) 2-Methylmaleate <=> D-erythro-3-Methylmalate. 2-Methylmaleate + H2O <=> D-erythro-3-Methylmalate (R03898, EC 4.2.1.35). Catalysed by 3-isopropylmalate/(R)-2-methylmalate dehydratase large subunit: leuC; 3-isopropylmalate/(R)-2-methylmalate dehydratase small subunit: leuD.
(4) D-erythro-3-Methylmalate <=> 2-Oxobutanoate. 2-Oxobutanoate + CO2 + NADH + H+ <=> D-erythro-3-Methylmalate + NAD+ (R00994, EC 1.1.1.85). Catalysed by 3-isopropylmalate dehydrogenase: leuB.

Catechol ortho-cleavage, catechol => 3-oxoadipate (module M00568, partly present):
(1) Catechol <=> cis,cis-Muconate. Reaction R00817. No gene is listed for this step.
(2) cis,cis-Muconate <=> (S)-5-Oxo-2,5-dihydrofuran-2-acetate (R06989, EC 5.5.1.1). Catalysed by muconate cycloisomerase: catB (CR3_3275).
(3) (S)-5-Oxo-2,5-dihydrofuran-2-acetate <=> 2-Oxo-2,3-dihydrofuran-5-acetate (R06990, EC 5.3.3.4). Catalysed by muconolactone D-isomerase: catC (CR3_3617).
(4) 2-Oxo-2,3-dihydrofuran-5-acetate <=> 3-Oxoadipate. 2-Oxo-2,3-dihydrofuran-5-acetate + H2O <=> 3-Oxoadipate (R02991, EC 3.1.1.24). Catalysed by 3-oxoadipate enol-lactonase: pcaD (CR3_0056), pcaD (CR3_3028), pcaD (CR3_3618).

Thiamine salvage pathway, HMP/HET => TMP (module M00899, partly present):
(1) 5-(2-Hydroxyethyl)-4-methylthiazole <=> 4-Methyl-5-(2-phosphooxyethyl)thiazole. Reaction R04448. No gene is listed for this step.
(2) New starting compound: 4-Amino-5-hydroxymethyl-2-methylpyrimidine <=> 4-Amino-2-methyl-5-(phosphooxymethyl)pyrimidine. ATP + 4-Amino-5-hydroxymethyl-2-methylpyrimidine <=> ADP + 4-Amino-2-methyl-5-(phosphooxymethyl)pyrimidine (R03471, EC 2.7.1.49). Catalysed by hydroxymethylpyrimidine/phosphomethylpyrimidine kinase: thiD.
(3) 4-Amino-2-methyl-5-(phosphooxymethyl)pyrimidine <=> 4-Amino-5-hydroxymethyl-2-methylpyrimidine diphosphate. Reaction R04509 (thiD), as in step 7 of module M00895.
(4) 4-Amino-5-hydroxymethyl-2-methylpyrimidine diphosphate + 4-Methyl-5-(2-phosphooxyethyl)thiazole <=> Thiamin monophosphate. 4-Amino-5-hydroxymethyl-2-methylpyrimidine diphosphate + 4-Methyl-5-(2-phosphooxyethyl)thiazole <=> Diphosphate + Thiamin monophosphate (R03223, EC 2.5.1.3). Catalysed by thiamine-phosphate pyrophosphorylase: thiE.
